One subsystem of KBase model GCF_000961095.1, a genome-scale metabolic model of Paenibacillus beijingensis: 10 reactions and 10 genes.
The model file names no subsystems; reactions are grouped by the subsystem or pathway that their identifiers have in BiGG, VMH, KEGG or MetaCyc, so a group may be only a fragment of its pathway.

1. Lactose galactohydrolase, EC 3.2.1.108, 3.2.1.23
   H2O + LACT ⇌ D-Glucose + Galactose  (cytosol)
   Genes: VN24_RS18175 and VN24_RS06300

2. Maltodextrin glucosidase (maltopentaose)
   H2O + Maltopentaose ⇌ D-Glucose + Maltotetraose  (cytosol)
   Genes: VN24_RS00850 and VN24_RS16515 and VN24_RS13070

3. Maltodextrin glucosidase (maltohexaose)
   H2O + Maltohexaose ⇌ D-Glucose + Maltopentaose  (cytosol)
   Genes: VN24_RS00850 and VN24_RS16515 and VN24_RS13070

4. Maltodextrin glucosidase (maltotetraose)
   H2O + Maltotetraose ⇌ D-Glucose + Amylotriose  (cytosol)
   Genes: VN24_RS00850 and VN24_RS16515 and VN24_RS13070

5. Maltodextrin glucosidase (maltoheptaose)
   H2O + Maltoheptaose ⇌ D-Glucose + Maltohexaose  (cytosol)
   Genes: VN24_RS00850 and VN24_RS16515 and VN24_RS13070

6. D-Mannitol-1-phosphate:NAD+ 5-oxidoreductase, EC 1.1.1.17
   NAD + D-mannitol-1-phosphate ⇌ NADH + H+ + D-fructose-6-phosphate  (cytosol)
   Genes: VN24_RS23640 and VN24_RS23795

7. Arbutin 6-phosphate glucohydrolase, EC 3.2.1.86
   H2O + Arbutin-6P ⇌ D-glucose-6-phosphate + Quinol  (cytosol)
   Genes: VN24_RS00285

8. Glycolate oxidase
   Glycolate + Ubiquinone-8 ⇌ Glyoxalate + Ubiquinol-8  (cytosol)
   Genes: VN24_RS14845 and VN24_RS26335

9. Glycolate oxidase
   Glycolate + Menaquinone 8 → Glyoxalate + Menaquinol 8  (cytosol)
   Genes: VN24_RS14845 and VN24_RS26335

10. Glycolate oxidase
   Glycolate + 2-Demethylmenaquinone 8 → Glyoxalate + 2-Demethylmenaquinol 8  (cytosol)
   Genes: VN24_RS14845 and VN24_RS26335

Subsystem: Alternate Carbon Metabolism